Reactions with no subsystem in Staphylococcus aureus 08BA02176
Subsystem of 1229492.3 (emmamglass/PATHGENN), a genome-scale metabolic model of Staphylococcus aureus 08BA02176. It holds 102 reactions and 119 genes.
Gene identifiers with a prefix, such as sud:ST398NM01_1581, appear to be sequence matches in KEGG and can belong to other species.

1. Dihydrolipoyllysine-Residue (2-Methylpropanoyl)Transferase, Isovaleryl-Coa Forming (rxn35539_c), EC 2.3.1.168
   S-(3-Methylbutanoyl)-dihydrolipoamide + CoA <-> Isovaleryl-CoA + Dihydrolipoamide  (cytosol)
   Genes: sud:ST398NM01_1581

2. Dihydrolipoyllysine-Residue (2-Methylpropanoyl)Transferase, 2-Methylbutanoyl-Coa Forming (rxn35537_c), EC 2.3.1.168
   S-(2-Methylbutanoyl)-dihydrolipoamide + CoA <-> Dihydrolipoamide + 2-Methylbutyryl-CoA  (cytosol)
   Genes: sud:ST398NM01_1581

3. Dihydrolipoamide Dehydrogenase (rxn38078_c), EC 1.8.1.4
   NAD + Dihydrolipoamide <-> NADH + H+ + Lipoamide  (cytosol)
   Genes: sud:ST398NM01_1584 or sau:SA0946

4. PYRUVATEDECARB-RXN (rxn38276_c), EC 1.2.4.1
   Lipoamide + Pyruvate + H+ -> S-Acetyldihydrolipoamide + CO2  (cytosol)
   Genes: sau:SA0944 or sar:SAR1067

5. 3-Methyl-2-Oxobutanoate:Lipoamide Oxidoreductase(Decarboxylating And Acceptor-2-Methylpropanoylating) (rxn30541_c), EC 1.2.4.4
   H+ + 3-Methyl-2-oxobutanoate + Lipoamide -> CO2 + S-(2-Methylpropionyl)-dihydrolipoamide  (cytosol)
   Genes: sud:ST398NM01_1582 or sta:STHERM_c19760 or sud:ST398NM01_1583

6. 2-oxoisovalerate dehydrogenase, putative / 3-methyl-2-oxobutanoate dehydrogenase, putative / branched-chain alpha-keto acid dehydrogenase E1 alpha subunit, putative (rxn31250_c), EC 1.2.4.4
   2-Oxo-3-methylvalerate + H+ + Lipoamide <-> CO2 + S-(2-Methylbutanoyl)-dihydrolipoamide  (cytosol)
   Genes: sud:ST398NM01_1582 or sta:STHERM_c19760 or sud:ST398NM01_1583

7. ATP:adenylylsulfate 3'-phosphotransferase (rxn03372_c), EC 2.7.1.25
   Adenylylselenate + ATP <-> 3'-Phosphoadenylylselenate + ADP + H+  (cytosol)
   Genes: pmob:HG718_01310 or rpd:RPD_1153 or bju:BJ6T_83700 or pcay:FRD00_13355 or aoz:HUE56_19560 or gur:Gura_3828

8. CTP:tRNA cytidylyltransferase (rxn16221_c), EC 2.7.7.72
   CTP + tRNA with a 3' cytidine <-> tRNA with a 3' CC + PPi + H+  (cytosol)
   Genes: sug:SAPIG1457 or dak:DaAHT2_2074 or taci:TDSAC_1224

9. ATP:tRNA adenylyltransferase (rxn16223_c), EC 2.7.7.72
   tRNA with a 3' CC + ATP <-> tRNA with a 3' CCA end + PPi + H+  (cytosol)
   Genes: sug:SAPIG1457 or dak:DaAHT2_2074 or taci:TDSAC_1224

10. 2-oxoglutarate synthase (rxn31312_c), EC 1.2.7.3
   Succinyl-CoA + CO2 + H+ + Reducedferredoxin <-> CoA + 2-Oxoglutarate + Oxidizedferredoxin  (cytosol)
   Genes: sau:SA1131 or sau:SA1132

11. dTDPglucose 4-epimerase (rxn32605_c), EC 5.1.3.2
   dTDPglucose <-> dTDP-galactose  (cytosol)
   Genes: mgk:FSB76_29105 or saub:C248_0117 or sug:SAPIG0176 or baco:OXB_0094 or puv:PUV_23990

12. menaquinol:O2 oxidoreductase (H+-transporting) (rxn16334_c), EC 1.10.3.12
   2 Menaquinol + O2 <-> 2 mql7 + 2 H2O  (cytosol)
   Genes: sau:SA0911 or sau:SA0913 or sau:SA0912 or sac:SACOL1067

13. NADH:(quinone-acceptor) oxidoreductase (rxn06429_c), EC 1.6.5.2
   Vitamin K + NADH + H+ <-> Reduced Vitamin K + NAD  (cytosol)
   Genes: bmyo:BG05_2706 or mii:BTJ40_11310 or pdh:B9T62_06150 or swa:A284_10550

14. UDP-glucose:ditrans,octacis-undecaprenyl-phosphate glucose phosphotransferase (rxn16485_c), EC 2.7.8.31
   (2Z,6Z,10Z,14Z,18Z,22Z,26Z,30Z,34E,38E)-3,7,11,15,19,23,27,31,35,39,43-undecamethyltetratetraconta-2,6,10,14,18,22,26,30,34,38,42-undecaen-1-yl phosphate + UDP-glucose <-> alpha-D-Glucopyranosyl-diphospho-ditrans,octacis-undecaprenol + UMP  (cytosol)
   Genes: pbor:BSF38_00473 or bfs:BF9343_2695

15. N-Acetylmuramoyl-Ala amidohydrolase (rxn02875_c), EC 3.5.1.28
   N-Acetylmuramoyl-Ala + H2O <-> N-Acetyl-D-muramoate + L-Alanine  (cytosol)
   Genes: sxo:SXYL_01066 or tpz:Tph_c18470 or cdj:BFC22_03470 or sau:SA1458 or spet:CEP67_11120 or bcy:Bcer98_3449 or dfg:B0537_14065 or roc:HF520_02550 or lmo:lmo2558

16. Protein biosynthesis (protein_rxn)
   0.5 L-Alanine + 0.25 L-Arginine + 0.5 L-Asparagine + 0.5 L-Aspartate + 0.05 L-Cysteine + 0.25 L-Glutamine + 0.5 L-Glutamate + 0.5 Glycine + 0.05 L-Histidine + 0.5 L-Isoleucine + 0.5 L-Leucine + 0.5 L-Lysine + 0.25 L-Methionine + 0.5 L-Phenylalanine + 0.25 L-Proline + 0.5 L-Serine + 0.5 L-Threonine + 0.05 L-Tryptophan + 0.25 L-Tyrosine + 0.5 L-Valine + H2O + 20 ATP -> Protein biosynthesis + 20 ADP + 20 Phosphate  (cytosol)

17. Biomass Reaction (biomass_GmPos)
   0.4 Protein biosynthesis + 0.15 RNA transcription + 0.05 DNA replication + 0.05 Lipid + 0.2 Cell Wall polymer + 0.2 Cofactor Pool + 20 H2O + 20 ATP -> Biomass + 20 ADP + 20 Phosphate  (cytosol)

18. Pled (rxn26310_c), EC 2.7.7.65
   2 GTP <-> cdiGMP + 2 PPi + 2 H+  (cytosol)
   Genes: csq:CSCA_1240 or gtl:EP073_00665 or cad:Curi_c28900 or mev:Metev_1159 or hmr:Hipma_0333 or mzi:HWN40_09105 or tjr:TherJR_1765 or rir:BN877_I1276 or emt:CPZ25_011810

19. glutathione-disulfide reductase (rxn34789_c), EC 1.8.1.7
   NADH + H+ + Oxidized glutathione <-> NAD + 2 GSH  (cytosol)
   Genes: llm:llmg_2331

20. Atp:L-Selenomethione S-Adenosyltransferase (rxn03264_c), EC 2.5.1.6
   Selenomethionine + H2O + ATP <-> Se-Adenosylselenomethionine + Phosphate + PPi + H+  (cytosol)
   Genes: sam:MW1728

21. O3-Acetyl-L-serine acetate-lyase (adding hydrogen sulfide) (rxn33241_c), EC 2.5.1.47, 2.5.1.49
   H2S2O3 + O-Acetyl-L-serine + trdrd <-> Sulfite + trdox + Acetate + H+ + L-Cysteine  (cytosol)
   Genes: carc:NY10_1407 or sesp:BN6_39490 or sau:SA0471

22. Hydrogen Sulfide Nadp Oxidoreductase (rxn31408_c)
   3 H2O + NADP + H2S <-> NADPH + 5 H+ + Sulfite  (cytosol)
   Genes: bmyc:DJ92_1849 or sud:ST398NM01_2668

23. O-Succinylhomoserine (Thiol)-Lyase (rxn32907_c), EC 2.5.1.48
   L-Cysteine + O-Succinyl-L-homoserine -> Cystathionine + Succinate + H+  (cytosol)
   Genes: saub:C248_0415

24. protoporphyrinogen oxidase (anaerobic) (rxn09180_c), EC 1.3.3.4
   3 Fumarate + ProtoporphyrinogenIX <-> 3 Succinate + Protoporphyrin  (cytosol)

25. precorrin-6Y C5,15-methyltransferase (decarboxylating) (rxn04051_c), EC 2.1.1.132
   Cobalt-precorrin 6B + 2 S-Adenosyl-L-methionine <-> Cobalt-precorrin 8 + CO2 + 2 S-Adenosyl-homocysteine + H+  (cytosol)
   Genes: cbn:CbC4_2312

26. 3'(2'),5'-BISPHOSPHATE-NUCLEOTIDASE-RXN (rxn32810_c), EC 3.1.3.7
   H2O + Adenosine 3-5-bisphosphate -> Phosphate + AMP  (cytosol)
   Genes: aae:aq_1630 or sug:SAPIG1757 or kst:KSMBR1_2007 or dat:HRM2_10850

27. GDP-mannose:D-Glc-beta-(1->4)-Glc-alpha-1-diphospho-ditrans,octacis-undecaprenol 3-alpha-mannosyltransferase (rxn16581_c), EC 2.4.1.252
   D-Glc-beta-(1->4)-Glc-alpha-1-diphospho-ditrans,octacis-undecaprenol + GDP-mannose <-> D-Man-alpha-(1->3)-D-Glc-beta-(1->4)-D-Glc-alpha-1-diphospho-ditrans,octacis-undecaprenol + GDP  (cytosol)
   Genes: fes:HER31_17020 or prd:F7984_04750

28. Histidinol dehydrogenase (rxn28381_c), EC 1.1.1.23
   H2O + 2 NAD + L-Histidinol <-> 2 NADH + 3 H+ + L-Histidine  (cytosol)
   Genes: sug:SAPIG2729

29. Cyanoglycoside glucohydrolase (rxn32425_c), EC 3.2.1.21
   Cyanoglycoside + H2O <-> Cyanohydrin + D-Glucose  (cytosol)
   Genes: mfol:DXT68_14260

30. (S)-2-Acetolactate pyruvate-lyase (carboxylating) (rxn34626_c), EC 2.2.1.6
   Pyruvate + 2-Hydroxyethyl-ThPP <-> TPP + (2S)-2-hydroxy-2-methyl-3-oxobutanoate  (cytosol)
   Genes: sug:SAPIG2093 or sau:SA1860 or sud:ST398NM01_2268

31. (S)-2-Aceto-2-hydroxybutanoate pyruvate-lyase (carboxylating) (rxn31792_c), EC 2.2.1.6
   2-Oxobutyrate + 2-Hydroxyethyl-ThPP <-> 2-Aceto-2-hydroxybutanoate + TPP  (cytosol)
   Genes: sug:SAPIG2093 or sau:SA1860 or sud:ST398NM01_2268

32. 2-Acetolactate pyruvate-lyase (carboxylating) (rxn33391_c), EC 2.2.1.6
   Pyruvate + 2-Hydroxyethyl-ThPP <-> TPP + ALCTT  (cytosol)
   Genes: sug:SAPIG2093 or sau:SA1860 or sud:ST398NM01_2268

33. Nitrite:(acceptor) oxidoreductase (rxn14173_c), EC 1.7.99.4
   2 Cytochrome c3+ + H2O + Nitrite <-> 2 Cytochrome c2+ + Nitrate + 3 H+  (cytosol)
   Genes: sud:ST398NM01_2450 or sar:SAR2483 or sud:ST398NM01_2449 or elp:P12B_c1661

34. Nitrite:Nitrite Oxidoreductase (rxn16597_c), EC 1.7.6.1
   3 Nitrite <-> H2O + H+ + Nitrate + 2 NO  (cytosol)

35. nitric oxide, NADPH2:oxygen oxidoreductase (rxn03991_c), EC 1.14.12.17
   NADPH + 2 O2 + 2 NO -> NADP + H+ + 2 Nitrate  (cytosol)

36. rxn03282 (rxn03282_c), EC 1.1.1.1
   5beta-Cholestane-3alpha,7alpha,26-triol + NAD <-> 3alpha,7alpha-Dihydroxy-5beta-cholestan-26-al + NADH + H+  (cytosol)
   Genes: bals:HWV54_06770 or reh:H16_B1699

37. 3alpha,7alpha-Dihydroxy-5beta-cholestan-26-al:NAD+ oxidoreductase (rxn33557_c), EC 1.2.1.3
   H2O + NAD + 3alpha,7alpha-Dihydroxy-5beta-cholestan-26-al <-> 3alpha,7alpha-Dihydroxy-5beta-cholestanate + NADH + 2 H+  (cytosol)
   Genes: sar:SAR2013 or sud:ST398NM01_2164 or sud:ST398NM01_0181

38. 2-dehydro-L-idonate:NADP+ 5-oxidoreductase (rxn15833_c), EC 1.1.1.274
   2-Dehydro-D-galactonate + NADP <-> 2,5-diketo-D-gluconate + NADPH + H+  (cytosol)
   Genes: req:REQ_12270 or arm:ART_3754 or sud:ST398NM01_2260

39. Purine-Nucleoside:Phosphate Ribosyltransferase (rxn01684_c), EC 2.4.2.1
   Purine + Ribose 1-phosphate -> Nebularine + Phosphate  (cytosol)
   Genes: sau:SA0131 or sau:SA1940

40. 1.3.1.10-RXN (rxn37889_c), EC 1.3.1.104, 1.3.1.39
   Acyl-[acyl-carrier protein] + NADP <-> trans-2,3-Dehydroacyl-[acyl-carrier protein] + NADPH + H+  (cytosol)
   Genes: sud:ST398NM01_1006

41. 4,4'-Diapophytoene:Fad Oxidoreductase (rxn16536_c), EC 1.3.8.2
   (4E,6E,8E,10E,12E,14E,16E,18E,20E)-2,6,10,15,19,23-hexamethyltetracosa-2,4,6,8,10,12,14,16,18,20,22-undecaene + 4 FADH2 -> 4 FAD + Dehydrosqualene  (cytosol)
   Genes: sud:ST398NM01_2612

42. Acylphosphatase (rxn34191_c), EC 3.6.1.7
   H2O + 1,3-Bisphospho-D-glycerate -> Phosphate + H+ + 3-Phosphoglycerate  (cytosol)
   Genes: sug:SAPIG1406

43. [enzyme]-S-sulfanylcysteine:tRNA-uridine sulfurtransferase(ATP-hydrolysing) (rxn14132_c), EC 2.8.1.4
   tRNA uridine + C15812 + ATP <-> tRNA containing s2U + C15811 + PPi + AMP  (cytosol)
   Genes: fph:Fphi_1863 or sau:SA1449

44. 4-Carboxy-4-hydroxy-2-oxoadipate hydro-lyase (rxn03272_c), EC 4.2.1.80
   4-Carboxy-4-hydroxy-2-oxoadipate <-> 4-Carboxy-2-oxo-3-hexenedioate + H2O  (cytosol)
   Genes: ebw:BWG_0239

45. UDP-N-acetyl-D-glucosamine:protein-O-beta-N-acetyl-D-glucosaminyl transferase (rxn16520_c), EC 2.4.1.255
   [Protein]-L-serine + UDP-N-acetylglucosamine <-> [Protein]-3-O-(N-acetyl-D-glucosaminyl)-L-serine + UDP  (cytosol)
   Genes: cyc:PCC7424_2942

46. Methanol Hydrogen Peroxide Oxidoreductase (rxn31397_c), EC 1.11.1.21, 1.11.1.6, 1.11.1.7
   Methanol + H2O2 -> Formaldehyde + 2 H2O  (cytosol)
   Genes: sud:ST398NM01_1336 or rsa:RSal33209_0845

47. Malate Oxidase (rxn20161_c), EC 1.1.3.3
   O2 + L-Malate -> H2O2 + Oxaloacetate  (cytosol)
   Genes: sau:SA2400 or sar:SAR2454

48. Monocarboxylic acid amide amidohydrolase (rxn06522_c), EC 3.5.1.4
   Monocarboxylic acid amide + H2O <-> NH3 + Carboxylic acid  (cytosol)
   Genes: lagg:B0E33_10030 or vei:Veis_0353

49. tRNA-guanine:queuine tRNA-ribosyltransferase (rxn06485_c), EC 2.4.2.29
   Base Q + tRNA guanine <-> tRNA queuine + Guanine  (cytosol)
   Genes: sau:SA1465 or psf:PSE_3210

50. Protein N6 Octanoyl Lysine Sulfur Sulfurtransferase (rxn31528_c)
   2 S + Protein N6-(octanoyl)lysine + S-Adenosyl-L-methionine <-> L-Methionine + H+ + 5'-Deoxyadenosine + Protein N6-(lipoyl)lysine  (cytosol)
   Genes: sau:SA0785

51. ATP:N-acetyl-D-glucosamine 1-phosphotransferase (rxn15882_c), EC 2.7.1.162
   ATP + N-Acetyl-beta-D-glucosamine <-> 2-acetamido-2-deoxy-1-O-phosphonato-alpha-D-glucopyranose + ADP + H+  (cytosol)
   Genes: pmz:HMPREF0659_A5818 or metg:HT051_00430

52. 2-Propyn-1-al:NAD+ oxidoreductase (rxn32956_c), EC 1.2.1.3
   2-Propyn-1-al + H2O + NAD <-> Propynoate + NADH + 2 H+  (cytosol)
   Genes: sar:SAR2013 or sud:ST398NM01_2164 or sud:ST398NM01_0181

53. Fructokinase (rxn33497_c), EC 2.7.1.1, 2.7.1.4
   ATP + D-Fructose <-> ADP + H+ + D-fructose-6-phosphate  (cytosol)
   Genes: sud:ST398NM01_2077

54. acetyl-CoA:phosphinothricin N-acetyltransferase (rxn15875_c), EC 2.3.1.183
   L-2-Amino-4-(hydroxymethylphosphinyl)butanoate + Acetyl-CoA <-> N-Acetylphinothricin + CoA + H+  (cytosol)
   Genes: mmw:Mmwyl1_0493

55. 6-Phospho-Beta-D-Glucosyl-(1->4)-D-Glucose 6-Phosphoglucohydrolase (rxn15078_c), EC 3.2.1.86
   cellobiose 6-phoshate + H2O <-> beta-D-Glucose + beta-D-Glucose 6-phosphate  (cytosol)
   Genes: sud:ST398NM01_0280

56. R05617_c (rxn31476_c)
   14 Farnesylfarnesylgeraniol + 37 1-4-Dihydroxy-2-naphthoate <-> 27 CO2 + 14 PPi + 135 H+ + 47 2dmmq7  (cytosol)
   Genes: sau:SA0894

57. 4-(phosphonooxy)threonine:NAD oxidoreductase (rxn11663_c), EC 1.1.1.262
   NAD + 4-(Phosphonooxy)-threonine -> NADH + CO2 + 3-Amino-2-oxopropyl phosphate  (cytosol)
   Genes: rhj:HZY79_12550

58. Aconitate Hydratase, Glyoxysome (rxn35518_c), EC 4.2.1.3
   Citrate <-> Isocitrate  (cytosol)
   Genes: sug:SAPIG1352

59. Farnesyl-Diphosphate:Farnesyl-Diphosphate Farnesyltransferase (4,4'-Diapophytoene Forming) (rxn11684_c), EC 2.5.1.96
   2 Farnesyldiphosphate -> 2 PPi + 2 H+ + Dehydrosqualene  (cytosol)
   Genes: sug:SAPIG2613

60. (5-L-Glutamyl)-Peptide:Se-Methylselenocysteine 5-Glutamyltransferase (rxn06817_c), EC 2.3.2.2
   Se-Methylselenocysteine + (5-L-Glutamyl)-peptide <-> 5-L-Glutamyl-Se-methylselenocysteine + Peptide  (cytosol)
   Genes: sug:SAPIG0219

61. gamma-glutamyltranspeptidase family protein (rxn31675_c), EC 2.3.2.2
   Leukotriene C4 + H2O <-> LTD4 + 2-Aminoglutaric acid  (cytosol)
   Genes: sug:SAPIG0219

62. Gamma Glutamyl Beta Aminopropiononitrile Amidohydrolase (rxn31443_c)
   2-Aminoglutaric acid + H+ + L-3-Cyanoalanine -> gamma-Glutamyl-3-aminopropiononitrile + H2O + CO2  (cytosol)
   Genes: sug:SAPIG0219

63. Glycodeoxycholate amidohydrolase (rxn03094_c), EC 3.5.1.24
   Glycodeoxycholate + H2O <-> Deoxycholate + Glycine  (cytosol)
   Genes: cbb:CLD_2374

64. Taurodeoxycholate amidohydrolase (rxn03095_c), EC 3.5.1.24
   Taurodeoxycholate + H2O <-> Taurine + Deoxycholate  (cytosol)
   Genes: cbb:CLD_2374

65. Glucose 6-Phosphate Dehydrogenase (G6P-A) (rxn35355_c), EC 1.1.1.49
   NADP + 6-O-phosphonato-alpha-D-glucopyranose <-> NADPH + H+ + 6-phospho-D-glucono-1-5-lactone  (cytosol)
   Genes: sau:SA1336

66. N-acyl-L-homoserine-lactone lactonohydrolase (rxn14399_c), EC 3.1.1.81
   N-Acyl-L-homoserine lactone + H2O <-> N-Acyl-L-homoserine + H+  (cytosol)
   Genes: aprs:BI364_15345

67. Fatty acid oxidation (tetradecanoate) (rxn10105_c)
   6 NADH + PPi + AMP + 7 Acetyl-CoA + 7 H+ + 6 FADH2 -> Myristic acid + 6 H2O + ATP + 6 NAD + 7 CoA + 6 FAD  (cytosol)

68. Phospholipase A1 (phosphatidate, n-C14:0) (periplasm) (rxn09124_c), EC 3.1.1.32
   H2O + 1,2-ditetradecanoyl-sn-glycerol 3-phosphate <-> 2-tetradecanoyl-sn-glycerol 3-phosphate + H+ + Myristic acid  (cytosol)

69. Lysophospholipase L2 (2-acylglycerophosphotidate, n-C14:0) (rxn08818_c), EC 3.1.1.5
   H2O + 2-tetradecanoyl-sn-glycerol 3-phosphate <-> 2 H+ + Glycerol-3-phosphate + Myristic acid  (cytosol)

70. Phosphatidylglycerol synthase (n-C14:0) (rxn09109_c), EC 2.7.8.5
   CDP-1,2-ditetradecanoylglycerol + Glycerol-3-phosphate <-> Phosphatidylglycerophosphate ditetradecanoyl + CMP  (cytosol)

71. Lipid composition (lipid_rxn)
   0.005 Phosphatidylglycerophosphate dihexadecanoyl + 0.005 Phosphatidylglycerol dioctadecanoyl + 0.005 Diglucosyl-1,2 dipalmitoylglycerol + 0.005 Monoglucosyl-1,2 dipalmitoylglycerol + 0.005 Phosphatidylglycerophosphate ditetradecanoyl + 0.005 Diglucosyl-1,2 dimyristoylglycerol + 0.005 Monoglucosyl-1,2 dimyristoylglycerol -> Lipid  (cytosol)

72. Phosphatidylglycerol synthase (n-C16:0) (rxn09111_c), EC 2.7.8.5
   CDP-1,2-dihexadecanoylglycerol + Glycerol-3-phosphate <-> CMP + Phosphatidylglycerophosphate dihexadecanoyl  (cytosol)

73. Lysophospholipase L2 (2-acylglycerophosphotidate, n-C16:0) (rxn08820_c), EC 3.1.1.5
   2-hexadecanoyl-sn-glycerol 3-phosphate + H2O <-> 2 H+ + Glycerol-3-phosphate + Palmitate  (cytosol)

74. Lysophospholipase L2 (2-acylglycerophosphotidate, n-C18:0) (rxn08822_c), EC 3.1.1.5
   H2O + 2-octadecanoyl-sn-glycerol 3-phosphate <-> 2 H+ + Glycerol-3-phosphate + ocdca  (cytosol)

75. Phospholipase A1 (phosphatidate, n-C18:0) (periplasm) (rxn09128_c), EC 3.1.1.32
   H2O + 1,2-dioctadecanoyl-sn-glycerol 3-phosphate <-> 2-octadecanoyl-sn-glycerol 3-phosphate + H+ + ocdca  (cytosol)

76. Phospholipase A1 (phosphatidate, n-C16:0) (periplasm) (rxn09126_c), EC 3.1.1.32
   H2O + 1,2-dihexadecanoyl-sn-glycerol 3-phosphate <-> H+ + Palmitate + 2-hexadecanoyl-sn-glycerol 3-phosphate  (cytosol)

77. Sodium Pump (rxn18910_c), EC 3.6.3.9, 7.2.2.l
   H2O [extracellular] + 2 K+ [extracellular] + ATP [cytosol] + 3 Na+ [extracellular] <-> 2 K+ [cytosol] + ADP [cytosol] + Phosphate [cytosol] + H+ [cytosol] + 3 Na+ [cytosol]

78. diacylglycerol kinase (n-C16:0) (rxn34879_c), EC 2.7.1.107
   1,2-Diacyl-sn-glycerol dihexadecanoyl + ATP <-> 1,2-dihexadecanoyl-sn-glycerol 3-phosphate + ADP  (cytosol)

79. CDP-diacylglycerol synthetase (n-C16:0) (rxn08309_c), EC 2.7.7.41
   CTP + 1,2-dihexadecanoyl-sn-glycerol 3-phosphate <-> PPi + H+ + CDP-1,2-dihexadecanoylglycerol  (cytosol)

80. palmitoyl-UDP-glucosyltransferase (monoglucosyl) (rxn10280_c)
   UDP-glucose + 1,2-Diacyl-sn-glycerol dihexadecanoyl <-> UDP + Monoglucosyl-1,2 dipalmitoylglycerol  (cytosol)

81. palmitoyl-UDP-glucosyltransferase (diglucosyl) (rxn10271_c)
   UDP-glucose + Monoglucosyl-1,2 dipalmitoylglycerol <-> UDP + Diglucosyl-1,2 dipalmitoylglycerol  (cytosol)

82. diacylglycerol kinase (n-C14:0) (rxn08295_c), EC 2.7.1.107
   1,2-Diacyl-sn-glycerol ditetradecanoyl + ATP <-> 1,2-ditetradecanoyl-sn-glycerol 3-phosphate + ADP  (cytosol)

83. CDP-Diacylglycerol pyrophostatase (n-C14:0) (rxn08200_c), EC 3.6.1.26
   CDP-1,2-ditetradecanoylglycerol + H2O <-> CMP + H+ + 1,2-ditetradecanoyl-sn-glycerol 3-phosphate  (cytosol)

84. Fatty acid oxidation (octadecanoate) (rxn10106_c)
   8 NADH + PPi + AMP + 9 Acetyl-CoA + 9 H+ + 8 FADH2 -> ocdca + 8 H2O + ATP + 8 NAD + 9 CoA + 8 FAD  (cytosol)

85. L-Aspartate:ammonia ligase (ADP-forming) (rxn00339_c), EC 6.3.1.4
   ATP + NH3 + L-Aspartate -> L-Asparagine + ADP + Phosphate + H+  (cytosol)

86. UDP-N-acetylmuramoyl-L-alanyl-gamma-D-glutamyl-L-lysyl-D-alanyl-D-alanine carboxypeptidase (rxn14121_c)
   H2O + UDPMurAc(oyl-L-Ala-D-gamma-Glu-L-Lys-D-Ala-D-Ala) <-> UDP-N-acetylmuramoyl-L-alanyl-D-glutamyl-L-lysyl-D-alanine + D-Alanine  (cytosol)

87. Udp-N-Acetylmuramoyl-L-Alanyl-Gamma-D-Glutamyl-L-Lysyl-D-Alanyl-D-Alanine Carboxypeptidase (rxn06744_c), EC 3.4.17.8
   H2O + UDP-N-acetylmuramoyl-L-alanyl-D-glutamyl-L-lysyl-D-alanyl-D-alanine <-> UDP-N-acetylmuramoyl-L-alanyl-D-glutamyl-L-lysyl-D-alanine + D-Alanine  (cytosol)

88. Methenyltetrahydrofolate cyclohydrolase (rxn34053_c), EC 3.5.4.9
   H2O + 5-Methyltetrahydrofolate -> 4 H+ + 10-Formyltetrahydrofolate  (cytosol)

89. 2-Methylpropanoyl-CoA CoA-carbonylmutase (rxn00877_c), EC 5.4.99.13
   Isobutyryl-CoA <-> Butyryl-CoA  (cytosol)

90. DNA replication (dna_rxn)
   dATP + 0.5 dCTP + TTP + 0.5 dGTP + 4 ATP + H2O -> DNA replication + 4 ADP + 4 Phosphate + PPi  (cytosol)

91. Peptidoglycan synthesis (peptidoglycan_rxn)
   Undecaprenyl-diphospho-N-acetylmuramoyl-(N-acetylglucosamine)-L-alanyl-gamma-D-glutamyl-L-lysyl-D-alanyl-D-alanine + Undecaprenyl-diphospho-N-acetylmuramoyl--N-acetylglucosamine-L-ala-D-glu-meso-2-6-diaminopimeloyl-D-ala-D-ala + 4 ATP + H2O -> generic peptidoglycan (mass) + Bactoprenyl diphosphate + 0.5 D-Alanine + 4 ADP + 4 Phosphate  (cytosol)

92. Gram positive cell wall biosynthesis (GmPos_cellwall)
   0.05 Teichoic acid + 1.5 generic peptidoglycan (mass) -> Cell Wall polymer  (cytosol)

93. Fatty acid oxidation (n-C16:0) (rxn10104_c)
   7 NADH + PPi + AMP + 8 Acetyl-CoA + 8 H+ + 7 FADH2 -> 7 H2O + ATP + 7 NAD + 8 CoA + 7 FAD + Palmitate  (cytosol)

94. Teichoic acid biosynthesis (teichoicacid_rxn)
   N-Acetyl-beta-D-mannosaminyl-1,4-N-acetyl-D- glucosaminyldiphosphoundecaprenol + CDPglycerol -> CMP + Teichoic acid  (cytosol)

95. myristoyl-UDP-glucosyltransferase (monoglucosyl) (rxn10281_c)
   UDP-glucose + 1,2-Diacyl-sn-glycerol ditetradecanoyl <-> UDP + Monoglucosyl-1,2 dimyristoylglycerol  (cytosol)

96. myristoyl-UDP-glucosyltransferase (diglucosyl) (rxn10272_c)
   Monoglucosyl-1,2 dimyristoylglycerol + UDP-glucose <-> Diglucosyl-1,2 dimyristoylglycerol + UDP  (cytosol)

97. RNA transcription (rna_rxn)
   0.5 CTP + 0.5 UTP + 2 ATP + 0.5 GTP + H2O -> RNA transcription + 2 ADP + 2 Phosphate + PPi  (cytosol)

98. Cofactor Pool (cofactor_rxn)
   0.005 BIOT + 0.005 PAN + 0.005 Pyridoxol + 0.005 Folate + 0.005 Nicotinamide + 0.005 ABEE + 0.005 Riboflavin + 0.005 Thiamin + 0.005 Co2+ + 0.005 Mn2+ + 0.005 Mg + 0.005 Na+ + 0.005 Ca2+ + 0.005 Fe2+ + 0.005 K+ + 0.005 Cl- + 0.005 Acetyl-CoA + 0.0005 CoA + 0.0005 FAD + 0.005 NAD + 0.005 NADH + 0.005 NADP + 0.005 NADPH + 0.005 ATP + 0.005 ADP + 0.5 Phosphate + 0.005 PPi + 0.005 GTP + 0.005 GDP -> Cofactor Pool  (cytosol)

99. biotin carboxylase (rxn34708_c), EC 6.3.4.14
   ATP + H2CO3 + Holo-[carboxylase] <-> Carboxybiotin-carboxyl-carrier protein + ADP + Phosphate + H+  (cytosol)
   Genes: sud:ST398NM01_1670 or saub:C248_1569

100. Acetyl-Coa Carboxylase (Biotin-Dependent) (rxn34705_c), EC 6.4.1.2
   Acetyl-CoA + Carboxybiotin-carboxyl-carrier protein <-> Malonyl-CoA + Holo-[carboxylase]  (cytosol)
   Genes: sar:SAR1778 or sau:SA1523

101. cardiolipin hydrolase (periplasm, n-C18:0) (rxn08224_c)
   cardiolipin tetraoctadecanoyl + H2O <-> 1,2-dioctadecanoyl-sn-glycerol 3-phosphate + Phosphatidylglycerol dioctadecanoyl  (cytosol)

102. cardiolipin synthase (periplasmic, n-C18:0) (rxn08231_c)
   2 Phosphatidylglycerol dioctadecanoyl <-> Glycerol + cardiolipin tetraoctadecanoyl  (cytosol)